# Microbial metabolism in diverse environments - Notechis scutatus (mainland tiger snake)
KEGG pathway nss01120
Organism: Notechis scutatus (mainland tiger snake) (Eukaryotes > Animals > Reptiles > Squamata)
Derived from the reference map by orthology, which does not show that the pathway is active here.
Class: Pathway map

[Pentose phosphate pathway (Pentose phosphate cycle) (module M00004, complete in this genome)]
1) beta-D-Glucose 6-phosphate <=> D-Glucono-1,5-lactone 6-phosphate. beta-D-Glucose 6-phosphate + NADP+ <=> D-Glucono-1,5-lactone 6-phosphate + NADPH + H+ (R02736, EC 1.1.1.363, 1.1.1.49). Catalysed by glucose-6-phosphate 1-dehydrogenase: G6PD (113417668). Alternatively: beta-D-Glucose 6-phosphate + NAD+ <=> D-Glucono-1,5-lactone 6-phosphate + NADH + H+ (R10907, EC 1.1.1.363). Catalysed by glucose-6-phosphate 1-dehydrogenase: G6PD.
2) D-Glucono-1,5-lactone 6-phosphate <=> 6-Phospho-D-gluconate. D-Glucono-1,5-lactone 6-phosphate + H2O <=> 6-Phospho-D-gluconate (R02035, EC 3.1.1.31). Catalysed by 6-phosphogluconolactonase: PGLS (113416124).
3) 6-Phospho-D-gluconate <=> D-Ribulose 5-phosphate. 6-Phospho-D-gluconate + NADP+ <=> D-Ribulose 5-phosphate + CO2 + NADPH + H+ (R01528, EC 1.1.1.44). Catalysed by 6-phosphogluconate dehydrogenase: PGD (113424638). Alternatively: 6-Phospho-D-gluconate + NAD+ <=> D-Ribulose 5-phosphate + CO2 + NADH + H+ (R10221, EC 1.1.1.343). Catalysed by 6-phosphogluconate dehydrogenase: PGD.
4) D-Ribulose 5-phosphate <=> D-Xylulose 5-phosphate (R01529, EC 5.1.3.1). Catalysed by ribulose-phosphate 3-epimerase: RPE (113415666).
5) From the product of step 3: D-Ribulose 5-phosphate <=> D-Ribose 5-phosphate. D-Ribose 5-phosphate <=> D-Ribulose 5-phosphate (R01056, EC 5.3.1.6). Catalysed by ribose 5-phosphate isomerase A: RPIA (113420097).
6) D-Ribose 5-phosphate + D-Xylulose 5-phosphate <=> Sedoheptulose 7-phosphate + D-Glyceraldehyde 3-phosphate. Sedoheptulose 7-phosphate + D-Glyceraldehyde 3-phosphate <=> D-Ribose 5-phosphate + D-Xylulose 5-phosphate (R01641, EC 2.2.1.1). Catalysed by transketolase: TKTL1 (113417688), TKT (113418470).
7) Sedoheptulose 7-phosphate + D-Glyceraldehyde 3-phosphate <=> D-Erythrose 4-phosphate + D-Fructose 6-phosphate (R08575, EC 2.2.1.2). Catalysed by transaldolase: TALDO1 (113412515).
8) D-Erythrose 4-phosphate + D-Xylulose 5-phosphate <=> D-Fructose 6-phosphate + D-Glyceraldehyde 3-phosphate. D-Fructose 6-phosphate + D-Glyceraldehyde 3-phosphate <=> D-Erythrose 4-phosphate + D-Xylulose 5-phosphate (R01067, EC 2.2.1.1). Catalysed by transketolase: TKTL1, TKT.
9) D-Fructose 6-phosphate <=> alpha-D-Glucose 6-phosphate. alpha-D-Glucose 6-phosphate <=> D-Fructose 6-phosphate (R13199, EC 5.3.1.9). Catalysed by glucose-6-phosphate isomerase: GPI (113420307).
10) alpha-D-Glucose 6-phosphate <=> beta-D-Glucose 6-phosphate (R02739, EC 5.3.1.9). Catalysed by glucose-6-phosphate isomerase: GPI.

[Reductive pentose phosphate cycle (Calvin cycle) (module M00165, partly present)]
1) CO2 + D-Ribulose 1,5-bisphosphate <=> 3-Phospho-D-glycerate. Reaction R00024. No gene is listed for this step.
2) 3-Phospho-D-glycerate <=> 3-Phospho-D-glyceroyl phosphate. ATP + 3-Phospho-D-glycerate <=> ADP + 3-Phospho-D-glyceroyl phosphate (R01512, EC 2.7.2.3). Catalysed by phosphoglycerate kinase: PGK1 (113423479).
3) 3-Phospho-D-glyceroyl phosphate <=> D-Glyceraldehyde 3-phosphate. D-Glyceraldehyde 3-phosphate + Orthophosphate + NAD+ <=> 3-Phospho-D-glyceroyl phosphate + NADH + H+ (R01061, EC 1.2.1.12). Catalysed by glyceraldehyde 3-phosphate dehydrogenase (phosphorylating): GAPDH (113425780).
4) D-Glyceraldehyde 3-phosphate <=> Glycerone phosphate (R01015, EC 5.3.1.1). Catalysed by triosephosphate isomerase (TIM): TPI1 (113424507).
5) D-Glyceraldehyde 3-phosphate + Glycerone phosphate <=> D-Fructose 1,6-bisphosphate. D-Fructose 1,6-bisphosphate <=> Glycerone phosphate + D-Glyceraldehyde 3-phosphate (R01068, EC 4.1.2.13). Catalysed by fructose-bisphosphate aldolase, class I: ALDOA (113421764), ALDOB (113422470), ALDOC (113430008).
6) D-Fructose 1,6-bisphosphate <=> D-Fructose 6-phosphate. D-Fructose 1,6-bisphosphate + H2O <=> D-Fructose 6-phosphate + Orthophosphate (R00762, EC 3.1.3.11). Catalysed by fructose-1,6-bisphosphatase I: FBP1 (113416564).
7) D-Fructose 6-phosphate + D-Glyceraldehyde 3-phosphate <=> D-Erythrose 4-phosphate + D-Xylulose 5-phosphate. Reaction R01067 (TKTL1, TKT), as in step 8 of module M00004.
8) D-Erythrose 4-phosphate + Glycerone phosphate <=> Sedoheptulose 1,7-bisphosphate. Sedoheptulose 1,7-bisphosphate <=> Glycerone phosphate + D-Erythrose 4-phosphate (R01829, EC 4.1.2.13). Catalysed by fructose-bisphosphate aldolase, class I: ALDOA, ALDOB, ALDOC.
9) From the product of step 7: D-Erythrose 4-phosphate + D-Fructose 6-phosphate <=> Sedoheptulose 7-phosphate + D-Glyceraldehyde 3-phosphate. Reaction R08575 (TALDO1), as in step 7 of module M00004.
10) From the product of step 8: Sedoheptulose 1,7-bisphosphate <=> Sedoheptulose 7-phosphate. Reaction R01845. No gene is listed for this step.
11) Sedoheptulose 7-phosphate + D-Glyceraldehyde 3-phosphate <=> D-Ribose 5-phosphate + D-Xylulose 5-phosphate. Reaction R01641 (TKTL1, TKT), as in step 6 of module M00004.
12) D-Ribose 5-phosphate <=> D-Ribulose 5-phosphate. Reaction R01056 (RPIA), as in step 5 of module M00004.
13) From the product of step 11: D-Xylulose 5-phosphate <=> D-Ribulose 5-phosphate. Reaction R01529 (RPE), as in step 4 of module M00004.
14) D-Ribulose 5-phosphate <=> D-Ribulose 1,5-bisphosphate. Reaction R01523. No gene is listed for this step.

[Further reactions]
- Acetyl-CoA <=> Malonyl-CoA. ATP + Acetyl-CoA + HCO3- <=> ADP + Orthophosphate + Malonyl-CoA (R00742, EC 6.4.1.2). Catalysed by acetyl-CoA carboxylase / biotin carboxylase 2: ACACB (113423907); acetyl-CoA carboxylase / biotin carboxylase 1: ACACA (113420520).
- 3-Hydroxypropionyl-CoA <=> Propenoyl-CoA. 3-Hydroxypropionyl-CoA <=> Propenoyl-CoA + H2O (R03045, EC 4.2.1.17). Catalysed by enoyl-CoA hydratase: ECHS1 (113426162); enoyl-CoA hydratase / 3-hydroxyacyl-CoA dehydrogenase / 3,2-trans-enoyl-CoA isomerase: EHHADH (113426038); enoyl-CoA hydratase / long-chain 3-hydroxyacyl-CoA dehydrogenase: HADHA (113414594).
- Propanoyl-CoA <=> (S)-Methylmalonyl-CoA. ATP + Propanoyl-CoA + HCO3- <=> ADP + Orthophosphate + (S)-Methylmalonyl-CoA (R01859, EC 6.4.1.3). Catalysed by propionyl-CoA carboxylase alpha subunit: PCCA (113412963); propionyl-CoA carboxylase beta subunit: PCCB (113425393).
- (S)-Methylmalonyl-CoA <=> (R)-Methylmalonyl-CoA. (R)-Methylmalonyl-CoA <=> (S)-Methylmalonyl-CoA (R02765, EC 5.1.99.1). Catalysed by methylmalonyl-CoA/ethylmalonyl-CoA epimerase: MCEE (113421570).
- (R)-Methylmalonyl-CoA <=> Succinyl-CoA (R00833, EC 5.4.99.2). Catalysed by methylmalonyl-CoA mutase: MMUT (113422626).
- Succinate <=> Fumarate. Quinone + Succinate <=> Hydroquinone + Fumarate (R02164, EC 1.3.5.1). Catalysed by succinate dehydrogenase (ubiquinone) flavoprotein subunit: SDHA (113419080); succinate dehydrogenase (ubiquinone) iron-sulfur subunit: SDHB (113423158); succinate dehydrogenase (ubiquinone) cytochrome b560 subunit: SDHC (113429139).
- Fumarate <=> (S)-Malate. (S)-Malate <=> Fumarate + H2O (R01082, EC 4.2.1.2). Catalysed by fumarate hydratase, class II: FH (113419079).
- Crotonoyl-CoA <=> (S)-3-Hydroxybutanoyl-CoA. (S)-3-Hydroxybutanoyl-CoA <=> Crotonoyl-CoA + H2O (R03026, EC 4.2.1.17). Catalysed by enoyl-CoA hydratase: ECHS1; enoyl-CoA hydratase / 3-hydroxyacyl-CoA dehydrogenase / 3,2-trans-enoyl-CoA isomerase: EHHADH; enoyl-CoA hydratase / long-chain 3-hydroxyacyl-CoA dehydrogenase: HADHA.
- (S)-3-Hydroxybutanoyl-CoA <=> Acetoacetyl-CoA. (S)-3-Hydroxybutanoyl-CoA + NAD+ <=> Acetoacetyl-CoA + NADH + H+ (R01975, EC 1.1.1.35). Catalysed by 3-hydroxyacyl-CoA dehydrogenase: HADH (113412824); enoyl-CoA hydratase / 3-hydroxyacyl-CoA dehydrogenase / 3,2-trans-enoyl-CoA isomerase: EHHADH.
- Acetoacetyl-CoA <=> Acetyl-CoA. 2 Acetyl-CoA <=> CoA + Acetoacetyl-CoA (R00238, EC 2.3.1.9). Catalysed by acetyl-CoA C-acetyltransferase: ACAT2 (113417058), ACAT1 (113423790).
- Pyruvate <=> Oxaloacetate. ATP + Pyruvate + HCO3- <=> ADP + Orthophosphate + Oxaloacetate (R00344, EC 6.4.1.1). Catalysed by pyruvate carboxylase: PC (113424191).
- Oxaloacetate <=> (S)-Malate. (S)-Malate + NAD+ <=> Oxaloacetate + NADH + H+ (R00342, EC 1.1.1.37). Catalysed by malate dehydrogenase: MDH1 (113412684); malate dehydrogenase: MDH2 (113415157).
- 2-Oxoglutarate <=> Isocitrate. Isocitrate + NADP+ <=> 2-Oxoglutarate + CO2 + NADPH + H+ (R00267, EC 1.1.1.42). Catalysed by isocitrate dehydrogenase: IDH1 (113415671), IDH2 (113423332).
- Isocitrate <=> cis-Aconitate. Isocitrate <=> cis-Aconitate + H2O (R01900, EC 4.2.1.3). Catalysed by aconitate hydratase: ACO1 (113415056), ACO2 (113432685).
- cis-Aconitate <=> Citrate. Citrate <=> cis-Aconitate + H2O (R01325, EC 4.2.1.3). Catalysed by aconitate hydratase: ACO1, ACO2.
- Citrate <=> Acetyl-CoA. ATP + Citrate + CoA <=> ADP + Orthophosphate + Acetyl-CoA + Oxaloacetate (R00352, EC 2.3.3.8). Catalysed by ATP citrate (pro-S)-lyase: ACLY (113422083).
- (2S)-Ethylmalonyl-CoA <=> (2R)-Ethylmalonyl-CoA (R09979, EC 5.1.99.1). Catalysed by methylmalonyl-CoA/ethylmalonyl-CoA epimerase: MCEE.
- Oxaloacetate + Acetyl-CoA <=> Citrate. Citrate + CoA <=> Acetyl-CoA + H2O + Oxaloacetate (R00351, EC 2.3.3.1). Catalysed by citrate synthase: CS (113420195).
- Isocitrate <=> Oxalosuccinate. Isocitrate + NADP+ <=> Oxalosuccinate + NADPH + H+ (R01899, EC 1.1.1.42). Catalysed by isocitrate dehydrogenase: IDH1, IDH2.
- Oxalosuccinate <=> 2-Oxoglutarate. Oxalosuccinate <=> 2-Oxoglutarate + CO2 (R00268, EC 1.1.1.42). Catalysed by isocitrate dehydrogenase: IDH1, IDH2.
- 2-Oxoglutarate <=> L-Glutamate. L-Glutamate + NADP+ + H2O <=> 2-Oxoglutarate + Ammonia + NADPH + H+ (R00248, EC 1.4.1.3). Catalysed by glutamate dehydrogenase (NAD(P)+): GLUD1 (113416381).
- Glutaryl-CoA <=> Crotonoyl-CoA. Glutaryl-CoA + Electron-transferring flavoprotein <=> Crotonoyl-CoA + Reduced electron-transferring flavoprotein + CO2 (R02488, EC 1.3.8.6). Catalysed by glutaryl-CoA dehydrogenase: GCDH (113419934).
- L-2-Aminoadipate <=> 2-Oxoadipate. L-2-Aminoadipate + 2-Oxoglutarate <=> 2-Oxoadipate + L-Glutamate (R01939, EC 2.6.1.39). Catalysed by kynurenine/2-aminoadipate aminotransferase: AADAT (113419481).
- Glycine <=> L-Serine. 5,10-Methylenetetrahydrofolate + Glycine + H2O <=> Tetrahydrofolate + L-Serine (R00945, EC 2.1.2.1). Catalysed by glycine hydroxymethyltransferase: SHMT2 (113416169), SHMT1 (113422346).
- L-Serine <=> Hydroxypyruvate. L-Serine + Glyoxylate <=> Hydroxypyruvate + Glycine (R00588, EC 2.6.1.45). Catalysed by alanine-glyoxylate transaminase / serine-glyoxylate transaminase / serine-pyruvate transaminase: AGXT (113425051).
- Hydroxypyruvate <=> D-Glycerate. D-Glycerate + NAD+ <=> Hydroxypyruvate + NADH + H+ (R01388, EC 1.1.1.81). Catalysed by glyoxylate/hydroxypyruvate reductase: GRHPR (113415515).
- D-Glycerate <=> 2-Phospho-D-glycerate. D-Glycerate + ATP <=> 2-Phospho-D-glycerate + ADP (R08572, EC 2.7.1.165). Catalysed by glycerate 2-kinase: GLYCTK (113422533).
- 2-Phospho-D-glycerate <=> Phosphoenolpyruvate. 2-Phospho-D-glycerate <=> Phosphoenolpyruvate + H2O (R00658, EC 4.2.1.11). Catalysed by enolase 1/2/3: ENO2 (113424518), ENO1 (113426363).
- 5-Carboxy-2-pentenoyl-CoA <=> (3S)-3-Hydroxyadipyl-CoA. 5-Carboxy-2-pentenoyl-CoA + H2O <=> (3S)-3-Hydroxyadipyl-CoA (R06942, EC 4.2.1.17). Catalysed by enoyl-CoA hydratase: ECHS1; enoyl-CoA hydratase / 3-hydroxyacyl-CoA dehydrogenase / 3,2-trans-enoyl-CoA isomerase: EHHADH; enoyl-CoA hydratase / long-chain 3-hydroxyacyl-CoA dehydrogenase: HADHA.
- (3S)-3-Hydroxyadipyl-CoA <=> 3-Oxoadipyl-CoA. (3S)-3-Hydroxyadipyl-CoA + NAD+ <=> 3-Oxoadipyl-CoA + NADH + H+ (R06941, EC 1.1.1.35). Catalysed by 3-hydroxyacyl-CoA dehydrogenase: HADH; enoyl-CoA hydratase / 3-hydroxyacyl-CoA dehydrogenase / 3,2-trans-enoyl-CoA isomerase: EHHADH.
- Oxaloacetate <=> L-Aspartate. L-Aspartate + 2-Oxoglutarate <=> Oxaloacetate + L-Glutamate (R00355, EC 2.6.1.1). Catalysed by aspartate aminotransferase, cytoplasmic: GOT1 (113412851), GOT1L1 (113414401); aspartate aminotransferase, mitochondrial: GOT2 (113426613).
- Pyruvate <=> L-Alanine. L-Alanine + 2-Oxoglutarate <=> Pyruvate + L-Glutamate (R00258, EC 2.6.1.2). Catalysed by alanine transaminase: GPT2 (113417485).
- Acetate <=> Acetyl-CoA. ATP + Acetate + CoA <=> AMP + Diphosphate + Acetyl-CoA (R00235, EC 6.2.1.1). Catalysed by acetyl-CoA synthetase: 113410048, ACSS2 (113422862), ACSS1 (113423319).
- Formate + Tetrahydrofolate <=> 10-Formyltetrahydrofolate. Tetrahydrofolate + Formate + ATP <=> ADP + Orthophosphate + 10-Formyltetrahydrofolate (R00943, EC 6.3.4.3). Catalysed by methylenetetrahydrofolate dehydrogenase (NADP+) / methenyltetrahydrofolate cyclohydrolase / formyltetrahydrofolate synthetase: MTHFD1 (113413748).
- 10-Formyltetrahydrofolate <=> 5,10-Methenyltetrahydrofolate. 5,10-Methenyltetrahydrofolate + H2O <=> 10-Formyltetrahydrofolate + H+ (R01655, EC 3.5.4.9). Catalysed by methylenetetrahydrofolate dehydrogenase (NADP+) / methenyltetrahydrofolate cyclohydrolase / formyltetrahydrofolate synthetase: MTHFD1.
- 5,10-Methenyltetrahydrofolate <=> 5,10-Methylenetetrahydrofolate. 5,10-Methylenetetrahydrofolate + NADP+ <=> 5,10-Methenyltetrahydrofolate + NADPH (R01220, EC 1.5.1.5). Catalysed by methylenetetrahydrofolate dehydrogenase (NADP+) / methenyltetrahydrofolate cyclohydrolase / formyltetrahydrofolate synthetase: MTHFD1.
- (2R)-3-Sulfolactate <=> 3-Sulfopyruvate. (2R)-3-Sulfolactate + NAD+ <=> 3-Sulfopyruvate + NADH + H+ (R07136, EC 1.1.1.37). Catalysed by malate dehydrogenase: MDH1; malate dehydrogenase: MDH2.
- 3-Oxopropanoate <=> Acetyl-CoA. 3-Oxopropanoate + CoA + NAD+ <=> Acetyl-CoA + CO2 + NADH + H+ (R00705, EC 1.2.1.18, 1.2.1.27). Catalysed by malonate-semialdehyde dehydrogenase (acetylating) / methylmalonate-semialdehyde dehydrogenase: ALDH6A1 (113409967).
- 3-Oxopropanoate <=> Acetyl-CoA. 3-Oxopropanoate + CoA + NADP+ <=> Acetyl-CoA + CO2 + NADPH + H+ (R00706, EC 1.2.1.18). Catalysed by malonate-semialdehyde dehydrogenase (acetylating) / methylmalonate-semialdehyde dehydrogenase: ALDH6A1.
- Glycerone <=> Glycerone phosphate. ATP + Glycerone <=> ADP + Glycerone phosphate (R01011, EC 2.7.1.29). Catalysed by triose/dihydroxyacetone kinase / FAD-AMP lyase (cyclizing): TKFC (113421917).
- D-Fructose 6-phosphate <=> D-Fructose 1,6-bisphosphate. ATP + D-Fructose 6-phosphate <=> ADP + D-Fructose 1,6-bisphosphate (R00756, EC 2.7.1.11). Catalysed by 6-phosphofructokinase 1: PFKP (113415023), PFKM (113416188), PFKL (113427514).
- (S)-Malate <=> Pyruvate + CO2. (S)-Malate + NADP+ <=> Pyruvate + CO2 + NADPH + H+ (R00216, EC 1.1.1.40). Catalysed by malate dehydrogenase (oxaloacetate-decarboxylating)(NADP+): ME1 (113410569), ME3 (113420547).
- Sulfate <=> Adenylyl sulfate. ATP + Sulfate <=> Diphosphate + Adenylyl sulfate (R00529, EC 2.7.7.4). Catalysed by 3'-phosphoadenosine 5'-phosphosulfate synthase: PAPSS1 (113412820), PAPSS2 (113424881).
- Adenylyl sulfate <=> 3'-Phosphoadenylyl sulfate. ATP + Adenylyl sulfate <=> ADP + 3'-Phosphoadenylyl sulfate (R00509, EC 2.7.1.25). Catalysed by 3'-phosphoadenosine 5'-phosphosulfate synthase: PAPSS1, PAPSS2.
- Acetaldehyde <=> Acetate. Acetaldehyde + NAD+ + H2O <=> Acetate + NADH + H+ (R00710, EC 1.2.1.3). Catalysed by aldehyde dehydrogenase (NAD+): ALDH16A1 (113418544), ALDH2 (113426800); aldehyde dehydrogenase family 9 member A1: 113425065, ALDH9A1 (113425084); aldehyde dehydrogenase family 7 member A1: ALDH7A1 (113416103).
- Acetaldehyde <=> Acetate. Acetaldehyde + NADP+ + H2O <=> Acetate + NADPH + H+ (R00711, EC 1.2.1.5). Catalysed by aldehyde dehydrogenase (NAD(P)+): 113410671, 113410703.
- Ethylene oxide <=> Ethylene glycol. Ethylene oxide + H2O <=> Ethylene glycol (R05842, EC 3.3.2.10). Catalysed by soluble epoxide hydrolase / lipid-phosphate phosphatase: EPHX2 (113414578).
- Glycolate <=> Glyoxylate. Glycolate + NADP+ <=> Glyoxylate + NADPH + H+ (R00465, EC 1.1.1.79). Catalysed by glyoxylate/hydroxypyruvate reductase: GRHPR.
- Glycolate <=> Glyoxylate. Glycolate + Oxygen <=> Glyoxylate + Hydrogen peroxide (R00475, EC 1.1.3.15). Catalysed by (S)-2-hydroxy-acid oxidase: HAO1 (113412732), HAO2 (113417170).
- Succinate <=> Succinyl-CoA. ITP + Succinate + CoA <=> IDP + Orthophosphate + Succinyl-CoA (R00727, EC 6.2.1.4). Catalysed by succinyl-CoA synthetase alpha subunit: SUCLG1 (113417879); succinyl-CoA synthetase beta subunit: SUCLA2 (113419579), SUCLG2 (113419804), 113430460, 113430790.
- Fumarate + Acetoacetate <=> 4-Fumarylacetoacetate. Acetoacetate + Fumarate <=> 4-Fumarylacetoacetate + H2O (R01364, EC 3.7.1.2). Catalysed by fumarylacetoacetase: FAH (113418255).
- Pyruvate <=> Phosphoenolpyruvate. ATP + Pyruvate <=> ADP + Phosphoenolpyruvate (R00200, EC 2.7.1.40). Catalysed by pyruvate kinase: PKM (113422924), 113432117.
- Pyruvate <=> Acetyl-CoA. Pyruvate + CoA + NAD+ <=> Acetyl-CoA + CO2 + NADH + H+ (R00209, EC 1.2.1.104). Catalysed by pyruvate dehydrogenase E1 component subunit alpha: PDHA1 (113416840); pyruvate dehydrogenase E1 component subunit beta: PDHB (113429678); dihydrolipoyl dehydrogenase: DLD (113418354); pyruvate dehydrogenase E2 component (dihydrolipoyllysine-residue acetyltransferase): DLAT (113420839).
- Succinate semialdehyde <=> Succinate. Succinate semialdehyde + NAD+ + H2O <=> Succinate + NADH + H+ (R00713, EC 1.2.1.24). Catalysed by succinate-semialdehyde dehydrogenase: ALDH5A1 (113413591).
- Oxaloacetate <=> Phosphoenolpyruvate. GTP + Oxaloacetate <=> GDP + Phosphoenolpyruvate + CO2 (R00431, EC 4.1.1.32). Catalysed by phosphoenolpyruvate carboxykinase (GTP): PCK2 (113422287), 113428711, PCK1 (113428712).
- Oxaloacetate <=> Phosphoenolpyruvate. ITP + Oxaloacetate <=> IDP + Phosphoenolpyruvate + CO2 (R00726, EC 4.1.1.32). Catalysed by phosphoenolpyruvate carboxykinase (GTP): PCK2, 113428711, PCK1.
- L-Glutamate <=> 2-Oxoglutarate. L-Glutamate + NAD+ + H2O <=> 2-Oxoglutarate + Ammonia + NADH + H+ (R00243, EC 1.4.1.3). Catalysed by glutamate dehydrogenase (NAD(P)+): GLUD1.
- 2-Oxoglutarate <=> Succinyl-CoA. 2-Oxoglutarate + CoA + NAD+ <=> Succinyl-CoA + CO2 + NADH + H+ (R08549, EC 1.2.1.105). Catalysed by 2-oxoglutarate dehydrogenase E1 component: OGDH (113414463), OGDHL (113415378); dihydrolipoyl dehydrogenase: DLD; 2-oxoglutarate dehydrogenase E2 component (dihydrolipoamide succinyltransferase): DLST (113410040).
- L-Glutamate <=> 4-Aminobutanoate. L-Glutamate <=> 4-Aminobutanoate + CO2 (R00261, EC 4.1.1.15). Catalysed by glutamate decarboxylase: GAD2 (113414964), 113417145, GAD1 (113418718).
- 4-Aminobutanoate <=> Succinate semialdehyde. 4-Aminobutanoate + 2-Oxoglutarate <=> Succinate semialdehyde + L-Glutamate (R01648, EC 2.6.1.19). Catalysed by 4-aminobutyrate aminotransferase / (S)-3-amino-2-methylpropionate transaminase: ABAT (113425664).
- L-Glutamate <=> L-Glutamyl-tRNA(Glu). tRNA(Glu) + L-Glutamate + ATP <=> L-Glutamyl-tRNA(Glu) + Diphosphate + AMP (R05578, EC 6.1.1.17). Catalysed by glutamyl-tRNA synthetase: EARS2 (113431163); bifunctional glutamyl/prolyl-tRNA synthetase: EPRS1 (113421898).
- 5-Aminolevulinate <=> Porphobilinogen. 2 5-Aminolevulinate <=> Porphobilinogen + 2 H2O (R00036, EC 4.2.1.24). Catalysed by porphobilinogen synthase: ALAD (113424722).
- Porphobilinogen <=> Hydroxymethylbilane. 4 Porphobilinogen + H2O <=> Hydroxymethylbilane + 4 Ammonia (R00084, EC 2.5.1.61). Catalysed by hydroxymethylbilane synthase: HMBS (113420860).
- Hydroxymethylbilane <=> Uroporphyrinogen III. Hydroxymethylbilane <=> Uroporphyrinogen III + H2O (R03165, EC 4.2.1.75). Catalysed by uroporphyrinogen-III synthase: UROS (113412950).
- Isocitrate <=> 2-Oxoglutarate. Isocitrate + NAD+ <=> 2-Oxoglutarate + CO2 + NADH + H+ (R00709, EC 1.1.1.41). Catalysed by isocitrate dehydrogenase (NAD+): IDH3G (113417723), IDH3A (113423647), IDH3B (113431745).
- 3-Phospho-D-glycerate <=> 3-Phosphonooxypyruvate. 3-Phospho-D-glycerate + NAD+ <=> 3-Phosphonooxypyruvate + NADH + H+ (R01513, EC 1.1.1.95). Catalysed by D-3-phosphoglycerate dehydrogenase / 2-oxoglutarate reductase: PHGDH (113421444).
- D-Ribose 5-phosphate <=> 5-Phospho-alpha-D-ribose 1-diphosphate. ATP + D-Ribose 5-phosphate <=> AMP + 5-Phospho-alpha-D-ribose 1-diphosphate (R01049, EC 2.7.6.1). Catalysed by ribose-phosphate pyrophosphokinase: PRPS2 (113411701), PRPS1 (113423094).
- L-2-Aminoadipate 6-semialdehyde <=> L-2-Aminoadipate. L-2-Aminoadipate 6-semialdehyde + NAD+ + H2O <=> L-2-Aminoadipate + NADH + H+ (R03102, EC 1.2.1.31). Catalysed by aldehyde dehydrogenase family 7 member A1: ALDH7A1.
- L-2-Aminoadipate 6-semialdehyde <=> L-2-Aminoadipate. L-2-Aminoadipate 6-semialdehyde + NADP+ + H2O <=> L-2-Aminoadipate + NADPH + H+ (R03103, EC 1.2.1.31). Catalysed by aldehyde dehydrogenase family 7 member A1: ALDH7A1.
- L-Serine <=> 5,10-Methylenetetrahydromethanopterin. L-Serine + 5,6,7,8-Tetrahydromethanopterin <=> 5,10-Methylenetetrahydromethanopterin + Glycine + H2O (R09099, EC 2.1.2.1). Catalysed by glycine hydroxymethyltransferase: SHMT2, SHMT1.
- 2-Phospho-D-glycerate <=> 3-Phospho-D-glycerate (R01518, EC 5.4.2.11). Catalysed by 2,3-bisphosphoglycerate-dependent phosphoglycerate mutase: PGAM2 (113414472), PGAM1 (113415977); bisphosphoglycerate/phosphoglycerate mutase: BPGM (113419342).
- alpha-D-Glucose 6-phosphate <=> beta-D-Fructose 6-phosphate (R02740, EC 5.3.1.9). Catalysed by glucose-6-phosphate isomerase: GPI.
- Homogentisate <=> 4-Maleylacetoacetate. Homogentisate + Oxygen <=> 4-Maleylacetoacetate (R02519, EC 1.13.11.5). Catalysed by homogentisate 1,2-dioxygenase: HGD (113417189).
- 3-Fumarylpyruvate <=> Fumarate + Pyruvate. 3-Fumarylpyruvate + H2O <=> Fumarate + Pyruvate (R01085, EC 3.7.1.5). Catalysed by acylpyruvate hydrolase: FAHD1 (113425663).
- Gentisate aldehyde <=> 2,5-Dihydroxybenzoate. 2,5-Dihydroxybenzoate + Hydrogen peroxide <=> Gentisate aldehyde + Oxygen + H2O (R02657, EC 1.2.3.1). Catalysed by aldehyde oxidase: AOX1 (113412368).
- S-(Hydroxymethyl)glutathione <=> S-Formylglutathione. S-(Hydroxymethyl)glutathione + NAD+ <=> S-Formylglutathione + NADH + H+ (R06983, EC 1.1.1.284). Catalysed by S-(hydroxymethyl)glutathione dehydrogenase / alcohol dehydrogenase: 113415325.
- S-Formylglutathione <=> Formate. S-Formylglutathione + H2O <=> Formate + Glutathione (R00527, EC 3.1.2.12). Catalysed by S-formylglutathione hydrolase: ESD (113412761).
- 5-Methyltetrahydrofolate <=> 5,10-Methylenetetrahydrofolate. 5-Methyltetrahydrofolate + NADP+ <=> 5,10-Methylenetetrahydrofolate + NADPH + H+ (R01224, EC 1.5.1.53). Catalysed by methylenetetrahydrofolate reductase (NADPH): MTHFR (113428245), 113428642.
- D-Gluconic acid <=> 6-Phospho-D-gluconate. ATP + D-Gluconic acid <=> ADP + 6-Phospho-D-gluconate (R01737, EC 2.7.1.12). Catalysed by gluconokinase: IDNK (113416778).
- Xanthine <=> Urate. Xanthine + NAD+ + H2O <=> Urate + NADH + H+ (R02103, EC 1.17.1.4). Catalysed by xanthine dehydrogenase/oxidase: XDH (113421459).
- Urate <=> 5-Hydroxyisourate. Urate + Oxygen + H2O <=> 5-Hydroxyisourate + Hydrogen peroxide (R02106, EC 1.7.3.3). Catalysed by urate oxidase: 113419174.
- Ammonia <=> L-Glutamine. ATP + L-Glutamate + Ammonia <=> ADP + Orthophosphate + L-Glutamine (R00253, EC 6.3.1.2). Catalysed by glutamine synthetase: GLUL (113413168), 113424797.
- 1,3,7-Trimethyluric acid <=> 3,6,8-Trimethylallantoin. 1,3,7-Trimethyluric acid + Oxygen + 2 H2O <=> 3,6,8-Trimethylallantoin + CO2 + Hydrogen peroxide (R07981, EC 1.7.3.3). Catalysed by urate oxidase: 113419174.
- 3'-Phosphoadenylyl sulfate <=> Adenylyl sulfate. 3'-Phosphoadenylyl sulfate + H2O <=> Adenylyl sulfate + Orthophosphate (R00508, EC 3.1.3.7). Catalysed by 3'(2'), 5'-bisphosphate nucleotidase: BPNT1 (113421931); Golgi-resident PAP phosphatase: BPNT2 (113426639).
- Sulfite <=> Sulfate. Sulfite + Oxygen + H2O <=> Sulfate + Hydrogen peroxide (R00533, EC 1.8.3.1). Catalysed by sulfite oxidase: SUOX (113419394).
- Hydrogen sulfide <=> S-Sulfanylglutathione. Hydrogen sulfide + Glutathione + Quinone <=> S-Sulfanylglutathione + Hydroquinone (R11929, EC 1.8.5.8). Catalysed by eukaryotic sulfide quinone oxidoreductase: SQOR (113418280).
- S-Sulfanylglutathione <=> Sulfite. S-Sulfanylglutathione + Oxygen + H2O <=> Glutathione + Sulfite (R08678, EC 1.13.11.18). Catalysed by sulfur dioxygenase: ETHE1 (113421174).
- Methanethiol <=> Hydrogen sulfide. Methanethiol + Oxygen + H2O <=> Hydrogen sulfide + Formaldehyde + Hydrogen peroxide (R01851, EC 1.8.3.4). Catalysed by methanethiol oxidase: 113425691, 113425693, 113425703, 113429134.
- Thiosulfate <=> Sulfite. Thiosulfate + Cyanide ion <=> Sulfite + Thiocyanate (R01931, EC 2.8.1.1). Catalysed by thiosulfate/3-mercaptopyruvate sulfurtransferase: MPST (113432759), TST (113432761).
- Carbamoyl phosphate <=> Ammonia + CO2. 2 ATP + Ammonia + CO2 + H2O <=> 2 ADP + Orthophosphate + Carbamoyl phosphate (R00149, EC 6.3.4.16). Catalysed by carbamoyl-phosphate synthase (ammonia): CPS1 (113415638).
- D-Glucose 1-phosphate <=> UDP-glucose. UTP + D-Glucose 1-phosphate <=> Diphosphate + UDP-glucose (R00289, EC 2.7.7.9). Catalysed by UTP--glucose-1-phosphate uridylyltransferase: UGP2 (113412686).
- UDP-glucose <=> UDP-glucuronate. UDP-glucose + H2O + 2 NAD+ <=> UDP-glucuronate + 2 NADH + 2 H+ (R00286, EC 1.1.1.22). Catalysed by UDPglucose 6-dehydrogenase: UGDH (113417107).
- O-Phospho-L-serine <=> L-Serine. O-Phospho-L-serine + H2O <=> L-Serine + Orthophosphate (R00582, EC 3.1.3.3). Catalysed by phosphoserine phosphatase: PSPH (113414683).
- Ethanol <=> Acetaldehyde. Ethanol + NADP+ <=> Acetaldehyde + NADPH + H+ (R00746, EC 1.1.1.2). Catalysed by alcohol dehydrogenase (NADP+): AKR1A1 (113410953).
- Ethanol <=> Acetaldehyde. Ethanol + NAD+ <=> Acetaldehyde + NADH + H+ (R00754, EC 1.1.1.1). Catalysed by S-(hydroxymethyl)glutathione dehydrogenase / alcohol dehydrogenase: 113415325.
- D-Fructose <=> D-Fructose 1-phosphate. ATP + D-Fructose <=> ADP + D-Fructose 1-phosphate (R00866, EC 2.7.1.3). Catalysed by ketohexokinase: KHK (113414608).
- D-Fructose 1-phosphate <=> Glycerone phosphate. D-Fructose 1-phosphate <=> Glycerone phosphate + D-Glyceraldehyde (R02568, EC 4.1.2.13). Catalysed by fructose-bisphosphate aldolase, class I: ALDOA, ALDOB, ALDOC.
- alpha-D-Glucose <=> beta-D-Glucose (R01602, EC 5.1.3.3). Catalysed by aldose 1-epimerase: GALM (113423186).
- D-Glucono-1,5-lactone <=> D-Gluconic acid. D-Glucono-1,5-lactone + H2O <=> D-Gluconic acid (R01519, EC 3.1.1.17). Catalysed by gluconolactonase: RGN (113411668).
- beta-D-Glucose <=> beta-D-Glucose 6-phosphate. ATP + beta-D-Glucose <=> ADP + beta-D-Glucose 6-phosphate (R01600, EC 2.7.1.1, 2.7.1.2). Catalysed by hexokinase: HK1 (113415418), 113415419, HK3 (113415711), 113423385; glucokinase: GCK (113414477).
- beta-D-Glucose <=> beta-D-Glucose 6-phosphate. beta-D-Glucose + ADP <=> beta-D-Glucose 6-phosphate + AMP (R09086, EC 2.7.1.147). Catalysed by ADP-dependent glucokinase: ADPGK (113425336).
- alpha-D-Glucose <=> alpha-D-Glucose 6-phosphate. ATP + alpha-D-Glucose <=> ADP + alpha-D-Glucose 6-phosphate (R01786, EC 2.7.1.1, 2.7.1.2). Catalysed by hexokinase: HK1, 113415419, HK3, 113423385; glucokinase: GCK.
- alpha-D-Glucose <=> alpha-D-Glucose 6-phosphate. alpha-D-Glucose + ADP <=> alpha-D-Glucose 6-phosphate + AMP (R09085, EC 2.7.1.147). Catalysed by ADP-dependent glucokinase: ADPGK.
- D-Glucose 1-phosphate <=> alpha-D-Glucose 6-phosphate (R00959, EC 5.4.2.2). Catalysed by phosphoglucomutase: PGM1 (113411079); phosphoglucomutase / phosphopentomutase: PGM2 (113417099).
- Butanoyl-CoA <=> Crotonoyl-CoA. Butanoyl-CoA + FAD <=> FADH2 + Crotonoyl-CoA (R01175, EC 1.3.8.1). Catalysed by butyryl-CoA dehydrogenase: ACADS (113425858).
- Benzoyl phosphate <=> Benzoate. Benzoyl phosphate + H2O <=> Benzoate + Orthophosphate (R01421, EC 3.6.1.7). Catalysed by acylphosphatase: ACYP1 (113410036), ACYP2 (113418046), 113426673.
- Pyridoxal <=> 4-Pyridoxate. Pyridoxal + Oxygen + H2O <=> 4-Pyridoxate + Hydrogen peroxide (R01709, EC 1.2.3.1). Catalysed by aldehyde oxidase: AOX1.
- Pyridoxamine <=> Pyridoxal. Pyridoxamine + H2O + Oxygen <=> Pyridoxal + Ammonia + Hydrogen peroxide (R01710, EC 1.4.3.5). Catalysed by pyridoxamine 5'-phosphate oxidase: PNPO (113413488).
- Pyridoxine <=> Pyridoxal. Pyridoxine + Oxygen <=> Pyridoxal + Hydrogen peroxide (R01711, EC 1.4.3.5). Catalysed by pyridoxamine 5'-phosphate oxidase: PNPO.
- (S)-Lactate <=> Pyruvate. (S)-Lactate + NAD+ <=> Pyruvate + NADH + H+ (R00703, EC 1.1.1.27). Catalysed by L-lactate dehydrogenase: 113412570, LDHB (113419051).
- epsilon-Caprolactone <=> 6-Hydroxyhexanoic acid. epsilon-Caprolactone + H2O <=> 6-Hydroxyhexanoic acid (R03751, EC 3.1.1.17). Catalysed by gluconolactonase: RGN.
- 6-Hydroxyhexanoic acid <=> Adipate semialdehyde. 6-Hydroxyhexanoic acid + NADP+ <=> Adipate semialdehyde + NADPH + H+ (R05231, EC 1.1.1.2). Catalysed by alcohol dehydrogenase (NADP+): AKR1A1.
- 3-Hydroxy-3-(4-methylpent-3-en-1-yl)glutaryl-CoA <=> 7-Methyl-3-oxo-6-octenoyl-CoA. 3-Hydroxy-3-(4-methylpent-3-en-1-yl)glutaryl-CoA <=> 7-Methyl-3-oxo-6-octenoyl-CoA + Acetate (R08090, EC 4.1.3.4). Catalysed by hydroxymethylglutaryl-CoA lyase: HMGCLL1 (113410528), HMGCL (113420646).
- 3-Hydroxy-5-methylhex-4-enoyl-CoA <=> 5-Methyl-3-oxo-4-hexenoyl-CoA. 3-Hydroxy-5-methylhex-4-enoyl-CoA + NAD+ <=> 5-Methyl-3-oxo-4-hexenoyl-CoA + NADH + H+ (R08094, EC 1.1.1.35). Catalysed by 3-hydroxyacyl-CoA dehydrogenase: HADH.
- O-Phospho-L-serine <=> 3-Phosphonooxypyruvate. O-Phospho-L-serine + 2-Oxoglutarate <=> 3-Phosphonooxypyruvate + L-Glutamate (R04173, EC 2.6.1.52). Catalysed by phosphoserine aminotransferase: PSAT1 (113416862).
- Protoanemonin <=> cis-Acetylacrylate. Protoanemonin + H2O <=> cis-Acetylacrylate (R05510, EC 3.1.1.45). Catalysed by carboxymethylenebutenolidase: CMBL (113415860), 113415861.
- cis-4-Carboxymethylenebut-2-en-4-olide <=> 2-Maleylacetate. cis-4-Carboxymethylenebut-2-en-4-olide + H2O <=> 2-Maleylacetate (R03893, EC 3.1.1.45). Catalysed by carboxymethylenebutenolidase: CMBL, 113415861.
- Chloroacetaldehyde <=> Chloroacetic acid. Chloroacetaldehyde + NAD+ + H2O <=> Chloroacetic acid + NADH + H+ (R05286, EC 1.2.1.3). Catalysed by aldehyde dehydrogenase (NAD+): ALDH16A1, ALDH2.
- trans-3-Chloro-2-propene-1-ol <=> trans-3-Chloroallyl aldehyde. trans-3-Chloro-2-propene-1-ol + NAD+ <=> trans-3-Chloroallyl aldehyde + NADH + H+ (R05233, EC 1.1.1.1). Catalysed by S-(hydroxymethyl)glutathione dehydrogenase / alcohol dehydrogenase: 113415325.
- trans-3-Chloroallyl aldehyde <=> trans-3-Chloroacrylic acid. trans-3-Chloroallyl aldehyde + H2O <=> trans-3-Chloroacrylic acid + 2 H+ (R05237, EC 1.2.1.3). Catalysed by aldehyde dehydrogenase (NAD+): ALDH16A1, ALDH2.
- cis-3-Chloro-2-propene-1-ol <=> cis-3-Chloroallyl aldehyde. cis-3-Chloro-2-propene-1-ol + NAD+ <=> cis-3-Chloroallyl aldehyde + NADH + H+ (R05234, EC 1.1.1.1). Catalysed by S-(hydroxymethyl)glutathione dehydrogenase / alcohol dehydrogenase: 113415325.
- cis-3-Chloroallyl aldehyde <=> cis-3-Chloroacrylic acid. cis-3-Chloroallyl aldehyde + H2O <=> cis-3-Chloroacrylic acid + 2 H+ (R05238, EC 1.2.1.3). Catalysed by aldehyde dehydrogenase (NAD+): ALDH16A1, ALDH2.
- Phenylacetaldehyde <=> Phenylacetic acid. Phenylacetaldehyde + NAD+ + H2O <=> Phenylacetic acid + NADH + H+ (R02536, EC 1.2.1.5). Catalysed by aldehyde dehydrogenase (NAD(P)+): 113410671, 113410703.
- Phenylacetaldehyde <=> Phenylacetic acid. Phenylacetaldehyde + NADP+ + H2O <=> Phenylacetic acid + NADPH + H+ (R02537, EC 1.2.1.5). Catalysed by aldehyde dehydrogenase (NAD(P)+): 113410671, 113410703.
- cis-2-Chloro-4-carboxymethylenebut-2-en-1,4-olide <=> 2-Chloromaleylacetate. cis-2-Chloro-4-carboxymethylenebut-2-en-1,4-olide + H2O <=> 2-Chloromaleylacetate (R05511, EC 3.1.1.45). Catalysed by carboxymethylenebutenolidase: CMBL, 113415861.
- trans-4-Carboxymethylenebut-2-en-4-olide <=> 2-Maleylacetate. trans-4-Carboxymethylenebut-2-en-4-olide + H2O <=> 2-Maleylacetate (R06838, EC 3.1.1.45). Catalysed by carboxymethylenebutenolidase: CMBL, 113415861.
- 2,5-Dichloro-carboxymethylenebut-2-en-4-olide <=> 2,5-Dichloro-4-oxohex-2-enedioate. 2,5-Dichloro-carboxymethylenebut-2-en-4-olide + H2O <=> 2,5-Dichloro-4-oxohex-2-enedioate (R06835, EC 3.1.1.45). Catalysed by carboxymethylenebutenolidase: CMBL, 113415861.
- 1-Hydroxymethylnaphthalene <=> 1-Naphthaldehyde. 1-Hydroxymethylnaphthalene + NAD+ <=> 1-Naphthaldehyde + NADH + H+ (R06917, EC 1.1.1.1). Catalysed by S-(hydroxymethyl)glutathione dehydrogenase / alcohol dehydrogenase: 113415325.
- (2-Naphthyl)methanol <=> 2-Naphthaldehyde. (2-Naphthyl)methanol + NAD+ <=> 2-Naphthaldehyde + NADH + H+ (R06927, EC 1.1.1.1). Catalysed by S-(hydroxymethyl)glutathione dehydrogenase / alcohol dehydrogenase: 113415325.
- 2,4-Diamino-6-nitrotoluene <=> 4-Acetamido-2-amino-6-nitrotoluene. 2,4-Diamino-6-nitrotoluene + Acetyl-CoA <=> 4-Acetamido-2-amino-6-nitrotoluene + CoA (R08036, EC 2.3.1.5). Catalysed by arylamine N-acetyltransferase: 113432006, 113432190.
- Citronellyl-CoA <=> Geranoyl-CoA. Citronellyl-CoA + Acceptor <=> Geranoyl-CoA + Reduced acceptor (R08089, EC 1.3.99.-). Catalysed by citronellyl-CoA dehydrogenase: 113417340.
- 5-Fluoromuconolactone <=> 2-Maleylacetate. 5-Fluoromuconolactone + H2O <=> 2-Maleylacetate + Hydrofluoric acid (R08120, EC 3.1.1.45). Catalysed by carboxymethylenebutenolidase: CMBL, 113415861.
- 4-Fluoromuconolactone <=> 2-Maleylacetate. 4-Fluoromuconolactone + H2O <=> 2-Maleylacetate + Hydrofluoric acid (R08121, EC 3.1.1.45). Catalysed by carboxymethylenebutenolidase: CMBL, 113415861.
- L-Fucose <=> L-Fucono-1,5-lactone. L-Fucose + NAD+ <=> L-Fucono-1,5-lactone + NADH + H+ (R08926, EC 1.1.1.122). Catalysed by D-threo-aldose 1-dehydrogenase: HSD17B14 (113418536).
- L-Fuconate <=> 2-Dehydro-3-deoxy-L-fuconate. L-Fuconate <=> 2-Dehydro-3-deoxy-L-fuconate + H2O (R03688, EC 4.2.1.68). Catalysed by L-fuconate dehydratase: ENOSF1 (113413792).
- 2,3,5-Trichlorodienelactone <=> 2,3,5-Trichloromaleylacetate. 2,3,5-Trichlorodienelactone + H2O <=> 2,3,5-Trichloromaleylacetate (R09136, EC 3.1.1.45). Catalysed by carboxymethylenebutenolidase: CMBL, 113415861.
- 3-Chloro-2-methyldienelactone <=> 3-Chloro-2-methylmaleylacetate. 3-Chloro-2-methyldienelactone + H2O <=> 3-Chloro-2-methylmaleylacetate (R09220, EC 3.1.1.45). Catalysed by carboxymethylenebutenolidase: CMBL, 113415861.
- 2-Chloro-5-methyl-cis-dienelactone <=> 2-Chloro-5-methylmaleylacetate. 2-Chloro-5-methyl-cis-dienelactone + H2O <=> 2-Chloro-5-methylmaleylacetate (R09222, EC 3.1.1.45). Catalysed by carboxymethylenebutenolidase: CMBL, 113415861.

[Other genes on the map]
- AMACR (113411370): alpha-methylacyl-CoA racemase [K01796; EC 5.1.99.4]
- PDHX (113410238): dihydrolipoamide dehydrogenase-binding protein of pyruvate dehydrogenase complex [K13997]

[Modules complete in this genome]
- Pentose phosphate pathway (Pentose phosphate cycle) (M00004)
- Pentose phosphate pathway, oxidative phase, glucose-6P => ribulose-5P (M00006)
- Pentose phosphate pathway, non-oxidative phase, fructose-6P => ribose-5P (M00007)
